Cardiolipin Biosynthesis CL(16:0/a-21:0/a-21:0/25:0) (SMP0208529)

Organism: Homo sapiens
Category: Metabolite Pathway / Metabolic

Summary:
Cardiolipin (CL) is an important component of the inner mitochondrial membrane where it constitutes about 20% of the total lipid composition. It is essential for the optimal function of numerous enzymes that are involved in mitochondrial energy metabolism (Wikipedia). Cardiolipin biosynthesis occurs mainly in the mitochondria, but there also exists an alternative synthesis route for CDP-diacylglycerol that takes place in the endoplasmic reticulum. This second route may supplement this pathway. All membrane-localized enzymes are coloured dark green in the image. First, dihydroxyacetone phosphate (or glycerone phosphate) from glycolysis is used by the cytosolic enzyme glycerol-3-phosphate dehydrogenase [NAD(+)] to synthesize sn-glycerol 3-phosphate. Second, the mitochondrial outer membrane enzyme glycerol-3-phosphate acyltransferase esterifies an acyl-group to the sn-1 position of sn-glycerol 3-phosphate to form 1-acyl-sn-glycerol 3-phosphate (lysophosphatidic acid or LPA). Third, the enzyme 1-acyl-sn-glycerol-3-phosphate acyltransferase converts LPA into phosphatidic acid (PA or 1,2-diacyl-sn-glycerol 3-phosphate) by esterifying an acyl-group to the sn-2 position of the glycerol backbone. PA is then transferred to the inner mitochondrial membrane to continue cardiolipin synthesis. Fourth, magnesium-dependent phosphatidate cytidylyltransferase catalyzes the conversion of PA into CDP-diacylglycerol. Fifth, CDP-diacylglycerol--glycerol-3-phosphate 3-phosphatidyltransferase synthesizes phosphatidylglycerophosphate (PGP). Sixth, phosphatidylglycerophosphatase and protein-tyrosine phosphatase dephosphorylates PGP to form phosphatidylglycerol (PG). Last, cardiolipin synthase catalyzes the synthesis of cardiolipin by transferring a phosphatidyl group from a second CDP-diacylglycerol to PG. It requires a divalent metal cation cofactor.

References:
PMID 16678169, PMID 21173190, PMID 22409430, PMID 18238778, PMID 16460752, PMID 24549054, PMID 7772607, PMID 14702039, PMID 17974005